One subsystem of Path2Models BMID000000141808, a genome-scale metabolic model of Mycoplasma genitalium (strain ATCC 33530 / G-37 / NCTC 10195): 21 reactions and 10 genes.
The model assigns no subsystems; reactions are grouped by the KEGG pathway of their KEGG reaction, so a group may be only a fragment of its pathway. Arrows are two-way because the pipeline did not curate directions.

1. 5,10-Methylenetetrahydrofolate:dUMP C-methyltransferase, EC 2.1.1.45
   (6R)-5,10-methylenetetrahydrofolate + dUMP <-> dTMP + dihydrofolate(2-)  (intracellular)
   Genes: MG_227 or MetaCyc_GH2R_249_MONOMER

2. 5,6,7,8-tetrahydrofolate:NAD+ oxidoreductase, EC 1.5.1.3
   H(+) + NADH(2-) + dihydrofolate(2-) <-> (6S)-5,6,7,8-tetrahydrofolate + NAD(+)  (intracellular)
   Genes: MG_228

3. dihydrofolate:NAD+ oxidoreductase, EC 1.5.1.3
   H(+) + NADH(2-) + folate <-> dihydrofolate(2-) + NAD(+)  (intracellular)
   Genes: MG_228

4. 5,6,7,8-tetrahydrofolate:NADP+ oxidoreductase, EC 1.5.1.3
   H(+) + dihydrofolate(2-) + NADPH <-> NADP(+) + (6S)-5,6,7,8-tetrahydrofolate  (intracellular)
   Genes: MG_228 or MetaCyc_GH2R_250_MONOMER

5. dihydrofolate:NADP+ oxidoreductase, EC 1.5.1.3
   H(+) + NADPH + folate <-> dihydrofolate(2-) + NADP(+)  (intracellular)
   Genes: MG_228

6. 5,10-methylenetetrahydrofolate:NADP+ oxidoreductase, EC 1.5.1.5
   (6R)-5,10-methylenetetrahydrofolate + NADP(+) <-> (6R)-5,10-methenyltetrahydrofolate + NADPH  (intracellular)
   Genes: MG_013 or MetaCyc_GH2R_13_MONOMER

7. 5,10-Methenyltetrahydrofolate 5-hydrolase (decyclizing), EC 3.5.4.9, 6.3.4.3
   H2O + (6R)-5,10-methenyltetrahydrofolate <-> H(+) + 10-formyltetrahydrofolate(2-)  (intracellular)
   Genes: MG_013 or MetaCyc_GH2R_13_MONOMER

8. 10-Formyltetrahydrofolate:L-methionyl-tRNA N-formyltransferase, EC 2.1.2.9
   (6S)-5,6,7,8-tetrahydrofolate + N-formylmethionyl-tRNA(fMet) <-> 10-formyltetrahydrofolate(2-) + Met-tRNA(Met)  (intracellular)
   Genes: MG_365

9. 10-Formyltetrahydrofolate amidohydrolase, EC 3.5.1.10
   H2O + 10-formyltetrahydrofolate(2-) <-> H(+) + formate + (6S)-5,6,7,8-tetrahydrofolate  (intracellular)

10. Formate:tetrahydrofolate ligase (ADP-forming), EC 3.5.4.9, 6.3.4.3
   ATP + formate + (6S)-5,6,7,8-tetrahydrofolate <-> 10-formyltetrahydrofolate(2-) + ADP + phosphate  (intracellular)

11. 5,10-Methylenetetrahydrofolate:glycine hydroxymethyltransferase, EC 2.1.2.1
   (6R)-5,10-methylenetetrahydrofolate + H2O + glycine <-> L-serine + (6S)-5,6,7,8-tetrahydrofolate  (intracellular)
   Genes: MG_394 or MetaCyc_GH2R_451_MONOMER

12. 5,6,7,8-tetrahydrofolate:NAD+ oxidoreductase, EC 1.5.1.3
   2 H(+) + 2 NADH(2-) + folate <-> (6S)-5,6,7,8-tetrahydrofolate + 2 NAD(+)  (intracellular)
   Genes: MG_228

13. 5,10-methylenetetrahydrofolate:NAD+ oxidoreductase, EC 1.5.1.15, 1.5.1.5
   (6R)-5,10-methylenetetrahydrofolate + NAD(+) <-> NADH(2-) + (6R)-5,10-methenyltetrahydrofolate  (intracellular)
   Genes: MG_013 or MetaCyc_GH2R_13_MONOMER

14. 5-Formyltetrahydrofolate cyclo-ligase (ADP-forming), EC 6.3.3.2
   H(+) + ATP + 5-Formyltetrahydrofolate <-> H(+) + (6R)-5,10-methenyltetrahydrofolate + ADP + phosphate  (intracellular)
   Genes: MG_245

15. 5-methyltetrahydrofolate:NAD+ oxidoreductase, EC 1.5.1.20
   H(+) + NADH(2-) + (6R)-5,10-methylenetetrahydrofolate <-> 5-methyltetrahydrofolate(2-) + NAD(+)  (intracellular)

16. Trimethylsulfonium:tetrahydrofolate N-methyltransferase, EC 2.1.1.19
   H(+) + 5-methyltetrahydrofolate(2-) + dimethyl sulfide <-> trimethylsulfonium + (6S)-5,6,7,8-tetrahydrofolate  (intracellular)

17. 5,6,7,8-tetrahydrofolate:NADP+ oxidoreductase, EC 1.5.1.3
   2 H(+) + 2 NADPH + folate <-> 2 NADP(+) + (6S)-5,6,7,8-tetrahydrofolate  (intracellular)
   Genes: MG_228

18. 5,10-Methylenetetrahydrofolate:D-alanine 2-hydroxymethyltransferase, EC 2.1.2.7
   D-alanine zwitterion + (6R)-5,10-methylenetetrahydrofolate + H2O <-> 2-methylserine zwitterion + (6S)-5,6,7,8-tetrahydrofolate  (intracellular)
   Genes: MG_394

19. S-aminomethyldihydrolipoylprotein:(6S)-tetrahydrofolate aminomethyltransferase (ammonia-forming), EC 2.1.2.10
   NH4(+) + dihydrolipoylprotein + (6R)-5,10-methylenetetrahydrofolate <-> (6S)-5,6,7,8-tetrahydrofolate + S(8)-aminomethyldihydrolipoylprotein  (intracellular)
   Genes: MG_394

20. 5-Methyltetrahydrofolate:L-homocysteine S-methyltransferase, EC 2.1.1.13, 2.1.1.14
   L-methionine zwitterion + (6S)-5,6,7,8-tetrahydrofolate <-> homocysteine zwitterion + 5-methyltetrahydrofolate(2-)  (intracellular)

21. 5-methyltetrahydrofolate:ferredoxin oxidoreductase, EC 1.5.7.1
   2 H(+) + 2 reduced ferredoxin + (6R)-5,10-methylenetetrahydrofolate <-> 2 oxidized ferredoxin + 5-methyltetrahydrofolate(2-)  (intracellular)

Subsystem: One carbon pool by folate